Clostridium_sp_SS2_1 (ChildrenGutMicrobialGEMs): genome-scale metabolic model of an organism that the file does not name

The model has 1088 reactions, 1018 metabolites and 0 genes. Metabolites by compartment: cytosol 923, extracellular 95.

Subsystems (reactions, genes):
- Reactions with no subsystem: 484, 0
- Exchange and demand reactions: 101, 0
- Pyrimidine metabolism: 50, 0
- Purine metabolism: 38, 0
- Porphyrin and chlorophyll metabolism: 24, 0
- Fatty acid elongation: 18, 0
- Phenylalanine, tyrosine and tryptophan biosynthesis: 17, 0
- Glycolysis / Gluconeogenesis: 17, 0
- Arginine and proline metabolism: 16, 0
- Fatty acid biosynthesis: 16, 0
- Glycine, serine and threonine metabolism: 14, 0
- Cysteine and methionine metabolism: 14, 0
- Terpenoid backbone biosynthesis: 13, 0
- Folate biosynthesis: 12, 0
- Alanine, aspartate and glutamate metabolism: 11, 0
- Amino sugar and nucleotide sugar metabolism: 11, 0
- Histidine metabolism: 11, 0
- Nicotinate and nicotinamide metabolism: 11, 0
- Pantothenate and CoA biosynthesis: 11, 0
- Pentose phosphate pathway: 10, 0
- Ubiquinone and other terpenoid-quinone biosynthesis: 10, 0
- Galactose metabolism: 9, 0
- Riboflavin metabolism: 9, 0
- Valine, leucine and isoleucine biosynthesis: 9, 0
- Lysine biosynthesis: 8, 0
- One carbon pool by folate: 8, 0
- Vitamin B6 metabolism: 7, 0
- Thiamine metabolism: 7, 0
- Valine, leucine and isoleucine degradation: 7, 0
- Pyruvate metabolism: 7, 0
- Pentose and glucuronate interconversions: 6, 0
- Streptomycin biosynthesis: 6, 0
- Glycerolipid metabolism: 6, 0
- Propanoate metabolism: 6, 0
- Starch and sucrose metabolism: 6, 0
- Peptidoglycan biosynthesis: 6, 0
- Glycerophospholipid metabolism: 5, 0
- Glyoxylate and dicarboxylate metabolism: 5, 0
- Nitrogen metabolism: 5, 0
- Lysine degradation: 4, 0
- Citrate cycle (TCA cycle): 4, 0
- Fructose and mannose metabolism: 4, 0
- Methane metabolism: 4, 0
- Inositol phosphate metabolism: 4, 0
- Tryptophan metabolism: 4, 0
- D-Glutamine and D-glutamate metabolism: 3, 0
- Phenylalanine metabolism: 3, 0
- Fatty acid degradation: 3, 0
- Taurine and hypotaurine metabolism: 2, 0
- Benzoate degradation: 2, 0
- D-Alanine metabolism: 2, 0
- beta-Alanine metabolism: 2, 0
- Glutathione metabolism: 2, 0
- Carbon fixation in photosynthetic organisms: 2, 0
- Butanoate metabolism: 2, 0
- Naphthalene degradation: 1, 0
- Synthesis and degradation of ketone bodies: 1, 0
- Selenocompound metabolism: 1, 0
- Sulfur metabolism: 1, 0
- Ascorbate and aldarate metabolism: 1, 0
- Biotin metabolism: 1, 0
- Carbon fixation pathways in prokaryotes: 1, 0
- Tropane, piperidine and pyridine alkaloid biosynthesis: 1, 0
- Toluene degradation: 1, 0
- Carbon metabolism: 1, 0

Biomass reaction GramPositiveBiomass auto biomass: 0.186842 L-Threonine + 0.409331 Glycine + 41.2914 ATP + 0.00999598 dCTP + 0.00793966 CoA + 0.193398 L-Arginine + 37.16 H2O + 0.00793966 NAD + 0.016881 TTP + 0.113498 L-Methionine + 0.267561 L-Alanine + 0.00793966 NADP + 0.00793966 Pyridoxal phosphate + 0.00793966 Mg + 0.00793966 Menaquinone 8 + 0.0424026 GTP + 0.00793966 ACP + 0.00793966 Riboflavin + 0.261005 L-Glutamate + 0.00999598 dGTP + 0.056954 L-Cysteine + 0.148326 L-Aspartate + 0.00858713 Dianteisoheptadecanoylphosphatidylglycerol + 0.216753 L-Serine + 0.00793966 Siroheme + 0.00793966 Fe2+ + 0.0261242 CTP + 0.161028 L-Proline + 0.00180606 Bactoprenyl diphosphate + 0.00180606 Peptidoglycan polymer (n subunits) + 0.00793966 Sulfate + 0.261005 L-Glutamine + 0.016881 dATP + 0.00793966 GSH + 0.00793966 Spermidine + 0.00793966 2-Demethylmenaquinone 8 + 0.34746 L-Leucine + 0.11104 L-Tyrosine + 0.00180606 Isoheptadecanoyllipoteichoic acid (n=24), linked, unsubstituted + 0.00793966 Tetrahydrofolate + 0.00793966 K+ + Protein biosynthesis + 0.00793966 5-Methyltetrahydrofolate + 0.00793966 10-Formyltetrahydrofolate + 0.0282247 UTP + DNA replication + 0.148326 L-Asparagine + 0.00858713 Isoheptadecanoylcardiolipin (B. subtilis) + 0.00858713 Diisoheptadecanoylphosphatidylglycerol + 0.00793966 FAD + 0.00793966 Ubiquinone-8 + 0.00793966 Putrescine + 0.00858713 Anteisoheptadecanoylcardiolipin (B. subtilis) + 0.0544956 L-Tryptophan + 0.00793966 Calomide + 0.00793966 TPP + 0.00793966 S-Adenosyl-L-methionine + RNA transcription + 0.307716 L-Valine + 0.00180606 glycerol teichoic acid (n=45), linked, glucose substituted + 0.270429 L-Isoleucine + 0.176189 L-Phenylalanine + 0.00858713 Dianteisoheptadecanoylphosphatidylethanolamine + 0.323695 L-Lysine + 0.0819482 L-Histidine + 0.00793966 Cl- + 0.00180606 Anteisoheptadecanoyllipoteichoic acid (n=24), linked, unsubstituted + 0.00793966 Mn2+ + 0.00180606 tcam + 0.00858713 Diisoheptadecanoylphosphatidylethanolamine + 0.00858713 phosphatidylethanolamine dioctadecanoyl + 0.00793966 Zn2+ + 0.00180606 glycerol teichoic acid (n=45), linked, unsubstituted + 0.00180606 Stearoyllipoteichoic acid (n=24), linked, unsubstituted + 0.00793966 Cu2+ + 0.00793966 Co2+ + 0.00858713 Stearoylcardiolipin (B. subtilis) + 0.00858713 Phosphatidylglycerol dioctadecanoyl + 0.00180606 glycerol teichoic acid (n=45), linked, D-ala substituted + 0.00793966 fe3 + 0.00180606 Stearoyllipoteichoic acid (n=24), linked, glucose substituted + 0.00180606 Isoheptadecanoyllipoteichoic acid (n=24), linked, glucose substituted + 0.00180606 Isoheptadecanoyllipoteichoic acid (n=24), linked, D-alanine substituted + 0.00180606 Anteisoheptadecanoyllipoteichoic acid (n=24), linked, glucose substituted + 0.00180606 Anteisoheptadecanoyllipoteichoic acid (n=24), linked, D-alanine substituted + 0.00180606 Stearoyllipoteichoic acid (n=24), linked, D-alanine substituted + 0.00180606 Isoheptadecanoyllipoteichoic acid (n=24), linked, N-acetyl-D-glucosamine + 0.00793966 Ca2+ + 0.00180606 Stearoyllipoteichoic acid (n=24), linked, N-acetyl-D-glucosamine + 0.00180606 Anteisoheptadecanoyllipoteichoic acid (n=24), linked, N-acetyl-D-glucosamine + 0.00793966 Heme => 0.1849 PPi + 41.257 H+ + 41.257 ADP + 41.2491 Phosphate + 0.00722423 Peptidoglycan polymer (n-1 subunits) + 0.00793966 apo-ACP + 0.00793966 Cobinamide + 0.00793966 Dimethylbenzimidazole + Biomass